Cardiolipin Biosynthesis CL(10:0/11:0/a-17:0/a-25:0) (SMP0176209)

Organism: Homo sapiens
Category: Metabolic

Summary:
Cardiolipin (CL) is an important component of the inner mitochondrial membrane where it constitutes about 20% of the total lipid composition. It is essential for the optimal function of numerous enzymes that are involved in mitochondrial energy metabolism (Wikipedia). Cardiolipin biosynthesis occurs mainly in the mitochondria, but there also exists an alternative synthesis route for CDP-diacylglycerol that takes place in the endoplasmic reticulum. This second route may supplement this pathway. All membrane-localized enzymes are coloured dark green in the image. First, dihydroxyacetone phosphate (or glycerone phosphate) from glycolysis is used by the cytosolic enzyme glycerol-3-phosphate dehydrogenase [NAD(+)] to synthesize sn-glycerol 3-phosphate. Second, the mitochondrial outer membrane enzyme glycerol-3-phosphate acyltransferase esterifies an acyl-group to the sn-1 position of sn-glycerol 3-phosphate to form 1-acyl-sn-glycerol 3-phosphate (lysophosphatidic acid or LPA). Third, the enzyme 1-acyl-sn-glycerol-3-phosphate acyltransferase converts LPA into phosphatidic acid (PA or 1,2-diacyl-sn-glycerol 3-phosphate) by esterifying an acyl-group to the sn-2 position of the glycerol backbone. PA is then transferred to the inner mitochondrial membrane to continue cardiolipin synthesis. Fourth, magnesium-dependent phosphatidate cytidylyltransferase catalyzes the conversion of PA into CDP-diacylglycerol. Fifth, CDP-diacylglycerol--glycerol-3-phosphate 3-phosphatidyltransferase synthesizes phosphatidylglycerophosphate (PGP). Sixth, phosphatidylglycerophosphatase and protein-tyrosine phosphatase dephosphorylates PGP to form phosphatidylglycerol (PG). Last, cardiolipin synthase catalyzes the synthesis of cardiolipin by transferring a phosphatidyl group from a second CDP-diacylglycerol to PG. It requires a divalent metal cation cofactor.

Proteins:
Glycerol-3-phosphate dehydrogenase [NAD(+)], cytoplasmic (GPD1, P21695); 1-Acyl-sn-glycerol-3-phosphate acyltransferase epsilon (AGPAT5, Q9NUQ2); Phosphatidate cytidylyltransferase 2 (CDS2, O95674); CDP-diacylglycerol--glycerol-3-phosphate 3-phosphatidyltransferase, mitochondrial (PGS1, Q32NB8); Phosphatidylglycerophosphatase and protein-tyrosine phosphatase 1 (PTPMT1, Q8WUK0); Cardiolipin synthase (CRLS1, Q9UJA2); Glycerol-3-phosphate acyltransferase

Genes in the diagram:
GPAM

Metabolites:
CDP-DG(a-17:0/a-25:0); Coenzyme A; Cytidine monophosphate; Cytidine triphosphate; Decanoyl-CoA; Dihydroxyacetone phosphate; Glycerol 3-phosphate; Hydrogen Ion; LysoPA(10:0/0:0); NAD; NADH; PG(16:0/16:0); Phosphate; Pyrophosphate; Undecanoyl-CoA; Water

Reactions among these elements:
1. Dihydroxyacetone phosphate + NADH => Glycerol 3-phosphate + NAD; catalyst: Glycerol-3-phosphate dehydrogenase [NAD(+)], cytoplasmic (GPD1)
2. Decanoyl-CoA + Glycerol 3-phosphate => Coenzyme A + LysoPA(10:0/0:0); catalyst: Glycerol-3-phosphate acyltransferase (GPAM), glycerol-3-phosphate acyltransferase

References:
PMID 16678169, PMID 21173190, PMID 22409430, PMID 16460752, PMID 24549054, PMID 7772607, PMID 14702039, PMID 17974005